2-Oxocarboxylic acid metabolism - Paenibacillus azoreducens
KEGG pathway pazr01210
Organism: Paenibacillus azoreducens (Prokaryotes > Bacteria > Bacilli > Paenibacillus)
The steps and any description are KEGG's general ones. This genome's genes are matched to them by orthology.
Only part of this genome's gene assignments is listed here.
Class: Pathway map

2-Oxocarboxylic acids, also called 2-oxo acids and alpha-keto acids, are the most elementary set of metabolites that includes pyruvate (2-oxopropanoate), 2-oxobutanoate, oxaloacetate (2-oxosuccinate) and 2-oxoglutarate. This diagram illustrates the architecture of chain extension and modification reaction modules for 2-oxocarboxylic acids. The chain extension module RM001 is a tricarboxylic pathway where acetyl-CoA derived carbon is used to extend the chain length by one. The chain modification modules RM002 (including RM032) and RM033, together with a reductive amination step (RC00006 or RC00036), generate basic and branched-chain amino acids, respectively. The modification module RM030 is used in the biosynthesis of glucosinolates, a class of plant secondary metabolites, for conversion to oxime followed by addition of thio-glucose moiety. Furthermore, the chain extension from 2-oxoadipate to 2-oxosuberate is followed by coenzyme B biosynthesis in methonogenic archaea.

## Reactions
- Pyruvate => (S)-2-Acetolactate. (S)-2-Acetolactate + CO2 <=> 2 Pyruvate (R00226, EC 2.2.1.6). Catalysed by acetolactate synthase I/III small subunit: ilvN (PAJ34TS1_52580).
- 2-Oxobutanoate => (S)-2-Aceto-2-hydroxybutanoate. Pyruvate + 2-Oxobutanoate <=> (S)-2-Aceto-2-hydroxybutanoate + CO2 (R08648, EC 2.2.1.6). Catalysed by acetolactate synthase I/III small subunit: ilvN.
- D-erythro-3-Methylmalate => 2-Oxobutanoate. 2-Oxobutanoate + CO2 + NADH + H+ <=> D-erythro-3-Methylmalate + NAD+ (R00994, EC 1.1.1.85). Catalysed by 3-isopropylmalate dehydrogenase: leuB (PAJ34TS1_52550).
- Isocitrate => Oxalosuccinate. Isocitrate + NADP+ <=> Oxalosuccinate + NADPH + H+ (R01899, EC 1.1.1.42). Catalysed by isocitrate dehydrogenase: icd (PAJ34TS1_50450).
- Oxalosuccinate => 2-Oxoglutarate. Oxalosuccinate <=> 2-Oxoglutarate + CO2 (R00268, EC 1.1.1.42). Catalysed by isocitrate dehydrogenase: icd.
- Isocitrate => 2-Oxoglutarate. Isocitrate + NADP+ <=> 2-Oxoglutarate + CO2 + NADPH + H+ (R00267, EC 1.1.1.42). Catalysed by isocitrate dehydrogenase: icd.
- (2R,3S)-3-Isopropylmalate => (2S)-2-Isopropyl-3-oxosuccinate. (2R,3S)-3-Isopropylmalate + NAD+ <=> (2S)-2-Isopropyl-3-oxosuccinate + NADH + H+ (R04426, EC 1.1.1.85). Catalysed by 3-isopropylmalate dehydrogenase: leuB.
- 4-Phospho-L-aspartate => L-Aspartate 4-semialdehyde. L-Aspartate 4-semialdehyde + Orthophosphate + NADP+ <=> 4-Phospho-L-aspartate + NADPH + H+ (R02291, EC 1.2.1.11). Catalysed by aspartate-semialdehyde dehydrogenase: asd (PAJ34TS1_36110).
- Pyruvate => Acetyl-CoA. Pyruvate + CoA + NAD+ <=> Acetyl-CoA + CO2 + NADH + H+ (R00209, EC 1.2.1.104). Catalysed by pyruvate dehydrogenase E1 component subunit beta: pdhB (PAJ34TS1_27860).
- 3-Methyl-2-oxobutanoic acid => 2-Methylpropanoyl-CoA. 3-Methyl-2-oxobutanoic acid + CoA + NAD+ <=> 2-Methylpropanoyl-CoA + CO2 + NADH + H+ (R01210, EC 1.2.1.25). Catalysed by 2-oxoisovalerate dehydrogenase E1 component subunit alpha: bfmBAA_1 (PAJ34TS1_23020).
- (S)-3-Methyl-2-oxopentanoic acid => (S)-2-Methylbutanoyl-CoA. (S)-3-Methyl-2-oxopentanoic acid + CoA + NAD+ <=> (S)-2-Methylbutanoyl-CoA + CO2 + NADH + H+ (R03171, EC 1.2.1.25). Catalysed by 2-oxoisovalerate dehydrogenase E1 component subunit alpha: bfmBAA_1.
- (2R,3S)-3-Isopropylmalate => 4-Methyl-2-oxopentanoate. (2R,3S)-3-Isopropylmalate + NAD+ <=> 4-Methyl-2-oxopentanoate + CO2 + NADH + H+ (R10052, EC 1.1.1.85). Catalysed by 3-isopropylmalate dehydrogenase: leuB.
- 4-Methyl-2-oxopentanoate => 3-Methylbutanoyl-CoA. 4-Methyl-2-oxopentanoate + CoA + NAD+ <=> 3-Methylbutanoyl-CoA + CO2 + NADH + H+ (R01651, EC 1.2.1.25). Catalysed by 2-oxoisovalerate dehydrogenase E1 component subunit alpha: bfmBAA_1.
